phaeogem Ectocarpus sp3 FEMALE: D-galactose degradation I (Leloir pathway)
Organism: Ectocarpus
4 reactions and 34 genes.

1. D-galactose 1-epimerase
   β-D-galactopyranose ⇌ α-D-galactopyranose  (cytosol)
   Genes: (Ecto_sp3_F_contig25294_7622_1) or (Ecto_sp3_F_contig30348_8930_1 and Ecto_sp3_F_contig23578_7124_1) or (Ecto_sp3_F_contig30348_8930_1) or (Ecto_sp3_F_contig23578_7124_1) or (Ecto_sp3_F_contig14639_3329_1 and Ecto_sp3_F_contig21583_6487_1 and Ecto_sp3_F_contig45122_11656_1)

2. ATP:D-galactose 1-phosphotransferase
   α-D-galactopyranose + ATP ⇌ H+ + α-D-galactose 1-phosphate + ADP  (cytosol)
   Genes: (Ecto_sp3_F_contig423_11174_1) or (Ecto_sp3_F_contig275_8216_1 and Ecto_sp3_F_contig1656_4403_1 and Ecto_sp3_F_contig1409_3014_1 and Ecto_sp3_F_contig96_17685_1) or (Ecto_sp3_F_contig15354_3734_1) or (Ecto_sp3_F_contig12273_1827_1) or (Ecto_sp3_F_contig11349_1159_1) or (Ecto_sp3_F_contig1581_4000_1) or (Ecto_sp3_F_contig412_10996_1) or (Ecto_sp3_F_contig1409_3014_1) or (Ecto_sp3_F_contig16514_4378_1) or (Ecto_sp3_F_contig35894_10047_1) or (Ecto_sp3_F_contig8836_17000_1) or (Ecto_sp3_F_contig5381_13068_1) or (Ecto_sp3_F_contig16514_4378_1 and Ecto_sp3_F_contig3216_9321_1) or (Ecto_sp3_F_contig3571_10013_1 and Ecto_sp3_F_contig275_8217_1 and Ecto_sp3_F_contig3216_9321_1 and Ecto_sp3_F_contig1581_4000_1 and Ecto_sp3_F_contig412_10996_1 and Ecto_sp3_F_contig5381_13068_1 and Ecto_sp3_F_contig16514_4378_1 and Ecto_sp3_F_contig8836_17000_1) or (Ecto_sp3_F_contig275_8216_1) or (Ecto_sp3_F_contig96_17685_1)

3. alpha-D-Glucose 1-phosphate 1,6-phosphomutase
   α-D-glucopyranose 1-phosphate ⇌ D-glucopyranose 6-phosphate  (cytosol)
   Genes: (Ecto_sp3_F_contig17384_4783_1 and Ecto_sp3_F_contig20458_6094_1) or (Ecto_sp3_F_contig288_8546_1) or (Ecto_sp3_F_contig47286_12038_1) or (Ecto_sp3_F_contig5285_12921_1) or (Ecto_sp3_F_contig20458_6094_1) or (Ecto_sp3_F_contig5260_12884_1) or (Ecto_sp3_F_contig51774_12765_1) or (Ecto_sp3_F_contig1_7_1) or (Ecto_sp3_F_contig17384_4783_1) or (Ecto_sp3_F_contig288_8546_1 and Ecto_sp3_F_contig51656_12749_1 and Ecto_sp3_F_contig47286_12038_1)

4. UDPglucose 4-epimerase
   UDP-α-D-glucose ⇌ UDP-α-D-galactose  (cytosol)
   Genes: (Ecto_sp3_F_contig7328_15461_1) or (Ecto_sp3_F_contig14639_3329_1 and Ecto_sp3_F_contig21583_6487_1 and Ecto_sp3_F_contig45122_11656_1) or (Ecto_sp3_F_contig20480_6105_1)

Genes: Ecto_sp3_F_contig25294_7622_1, Ecto_sp3_F_contig30348_8930_1, Ecto_sp3_F_contig23578_7124_1, Ecto_sp3_F_contig14639_3329_1, Ecto_sp3_F_contig21583_6487_1, Ecto_sp3_F_contig45122_11656_1, Ecto_sp3_F_contig423_11174_1, Ecto_sp3_F_contig275_8216_1, Ecto_sp3_F_contig1656_4403_1, Ecto_sp3_F_contig1409_3014_1, Ecto_sp3_F_contig96_17685_1, Ecto_sp3_F_contig15354_3734_1, Ecto_sp3_F_contig12273_1827_1, Ecto_sp3_F_contig11349_1159_1, Ecto_sp3_F_contig1581_4000_1, Ecto_sp3_F_contig412_10996_1, Ecto_sp3_F_contig16514_4378_1, Ecto_sp3_F_contig35894_10047_1, Ecto_sp3_F_contig8836_17000_1, Ecto_sp3_F_contig5381_13068_1, Ecto_sp3_F_contig3216_9321_1, Ecto_sp3_F_contig3571_10013_1, Ecto_sp3_F_contig275_8217_1, Ecto_sp3_F_contig17384_4783_1, Ecto_sp3_F_contig20458_6094_1, Ecto_sp3_F_contig288_8546_1, Ecto_sp3_F_contig47286_12038_1, Ecto_sp3_F_contig5285_12921_1, Ecto_sp3_F_contig5260_12884_1, Ecto_sp3_F_contig51774_12765_1, Ecto_sp3_F_contig1_7_1, Ecto_sp3_F_contig51656_12749_1, Ecto_sp3_F_contig7328_15461_1, Ecto_sp3_F_contig20480_6105_1